Pathway: Degradation of aromatic compounds - Cellulomonas wangsupingiae
KEGG pathway cwn01220
Organism: Cellulomonas wangsupingiae (Prokaryotes > Bacteria > Actinomycetota > Cellulomonas)
Projected from a reference pathway through KEGG orthologs, so not all of it need apply to this organism.
Class: Pathway map

## Reactions
* Catechol => 2-Hydroxymuconate semialdehyde. Catechol + Oxygen <=> 2-Hydroxymuconate semialdehyde (R00816, EC 1.13.11.2). Catalysed by catechol 2,3-dioxygenase: NP075_17050.
* Acetaldehyde => Acetyl-CoA. Acetaldehyde + CoA + NAD+ <=> Acetyl-CoA + NADH + H+ (R00228, EC 1.2.1.10). Catalysed by acetaldehyde dehydrogenase / alcohol dehydrogenase: adhE (NP075_05360).
* 4-Methylcatechol => 2-Hydroxy-5-methyl-cis,cis-muconic semialdehyde. 4-Methylcatechol + Oxygen <=> 2-Hydroxy-5-methyl-cis,cis-muconic semialdehyde (R05295, EC 1.13.11.2). Catalysed by catechol 2,3-dioxygenase: NP075_17050.
* trans-Cinnamate => cis-3-(3-Carboxyethenyl)-3,5-cyclohexadiene-1,2-diol. trans-Cinnamate + Oxygen + NADH + H+ <=> cis-3-(3-Carboxyethenyl)-3,5-cyclohexadiene-1,2-diol + NAD+ (R06783, EC 1.14.12.19). Catalysed by 3-phenylpropionate/trans-cinnamate dioxygenase ferredoxin component: NP075_08545.
* trans-3-Hydroxycinnamate => trans-2,3-Dihydroxycinnamate. trans-3-Hydroxycinnamate + Oxygen + NADH + H+ <=> trans-2,3-Dihydroxycinnamate + H2O + NAD+ (R06787, EC 1.14.13.127). Catalysed by 3-(3-hydroxy-phenyl)propionate hydroxylase: NP075_01930.
* 2,3-Dihydroxytoluene => 2-Hydroxy-6-keto-2,4-heptadienoate. 2,3-Dihydroxytoluene + Oxygen <=> 2-Hydroxy-6-keto-2,4-heptadienoate (R04089, EC 1.13.11.2). Catalysed by catechol 2,3-dioxygenase: NP075_17050.
* epsilon-Caprolactone => 6-Hydroxyhexanoic acid. epsilon-Caprolactone + H2O <=> 6-Hydroxyhexanoic acid (R03751, EC 3.1.1.83). Catalysed by epsilon-lactone hydrolase: NP075_01695.
* 3-Vinylcatechol => 2-Hydroxy-6-oxoocta-2,4,7-trienoate. 3-Vinylcatechol + Oxygen <=> 2-Hydroxy-6-oxoocta-2,4,7-trienoate (R05404, EC 1.13.11.2). Catalysed by catechol 2,3-dioxygenase: NP075_17050.
* (4R,7R)-4-Isopropenyl-7-methyl-2-oxo-oxepanone => (3R)-6-Hydroxy-3-isopropenyl-heptanoate. (4R,7R)-4-Isopropenyl-7-methyl-2-oxo-oxepanone + H2O <=> (3R)-6-Hydroxy-3-isopropenyl-heptanoate (R06390, EC 3.1.1.83). Catalysed by epsilon-lactone hydrolase: NP075_01695.
* 3-(3-Hydroxyphenyl)propanoic acid => 3-(2,3-Dihydroxyphenyl)propanoate. 3-(3-Hydroxyphenyl)propanoic acid + Oxygen + NADH + H+ <=> 3-(2,3-Dihydroxyphenyl)propanoate + H2O + NAD+ (R06786, EC 1.14.13.127). Catalysed by 3-(3-hydroxy-phenyl)propionate hydroxylase: NP075_01930.
* Phenylpropanoate => cis-3-(Carboxy-ethyl)-3,5-cyclo-hexadiene-1,2-diol. Phenylpropanoate + Oxygen + NADH + H+ <=> cis-3-(Carboxy-ethyl)-3,5-cyclo-hexadiene-1,2-diol + NAD+ (R06782, EC 1.14.12.19). Catalysed by 3-phenylpropionate/trans-cinnamate dioxygenase ferredoxin component: NP075_08545.
* 1-Hydroxymethylnaphthalene => 1-Naphthaldehyde. 1-Hydroxymethylnaphthalene + NAD+ <=> 1-Naphthaldehyde + NADH + H+ (R06917, EC 1.1.1.1). Catalysed by acetaldehyde dehydrogenase / alcohol dehydrogenase: adhE.
* (2-Naphthyl)methanol => 2-Naphthaldehyde. (2-Naphthyl)methanol + NAD+ <=> 2-Naphthaldehyde + NADH + H+ (R06927, EC 1.1.1.1). Catalysed by acetaldehyde dehydrogenase / alcohol dehydrogenase: adhE.
